Cardiolipin Biosynthesis CL(a-15:0/21:0/21:0/25:0) (SMP0338858)

Organism: Mus musculus
Category: Metabolite Pathway / Metabolic

Summary
Cardiolipin (CL) is an important component of the inner mitochondrial membrane where it constitutes about 20% of the total lipid composition. It is essential for the optimal function of numerous enzymes that are involved in mitochondrial energy metabolism (Wikipedia). Cardiolipin biosynthesis occurs mainly in the mitochondria, but there also exists an alternative synthesis route for CDP-diacylglycerol that takes place in the endoplasmic reticulum. This second route may supplement this pathway. All membrane-localized enzymes are coloured dark green in the image. First, dihydroxyacetone phosphate (or glycerone phosphate) from glycolysis is used by the cytosolic enzyme glycerol-3-phosphate dehydrogenase [NAD(+)] to synthesize sn-glycerol 3-phosphate. Second, the mitochondrial outer membrane enzyme glycerol-3-phosphate acyltransferase esterifies an acyl-group to the sn-1 position of sn-glycerol 3-phosphate to form 1-acyl-sn-glycerol 3-phosphate (lysophosphatidic acid or LPA). Third, the enzyme 1-acyl-sn-glycerol-3-phosphate acyltransferase converts LPA into phosphatidic acid (PA or 1,2-diacyl-sn-glycerol 3-phosphate) by esterifying an acyl-group to the sn-2 position of the glycerol backbone. PA is then transferred to the inner mitochondrial membrane to continue cardiolipin synthesis. Fourth, magnesium-dependent phosphatidate cytidylyltransferase catalyzes the conversion of PA into CDP-diacylglycerol. Fifth, CDP-diacylglycerol--glycerol-3-phosphate 3-phosphatidyltransferase synthesizes phosphatidylglycerophosphate (PGP). Sixth, phosphatidylglycerophosphatase and protein-tyrosine phosphatase dephosphorylates PGP to form phosphatidylglycerol (PG). Last, cardiolipin synthase catalyzes the synthesis of cardiolipin by transferring a phosphatidyl group from a second CDP-diacylglycerol to PG. It requires a divalent metal cation cofactor.

References
PMID 3027100, PMID 3755721, PMID 3015943, PMID 1721057, PMID 16682971, PMID 16141072